One subsystem of phaeogem Ectocarpus sp2 MALE, a genome-scale metabolic model of Ectocarpus: 6 reactions and 19 genes.

1. prostaglandin-endoperoxide synthase
   a reduced two electron carrier + arachidonate + 2 dioxygen -> prostaglandin H2 + H2O + an oxidized electron carrier  (cytosol)
   Genes: (Ecto_sp2_M_contig16673_4164_1) or (Ecto_sp2_M_contig4208_10244_1)

2. (5Z,13E)-(15S)-9alpha,11alpha-Epidioxy-15-hydroxyprosta-5,13-
   prostaglandin H2 -> prostaglandin D2  (cytosol)
   Genes: (Ecto_sp2_M_contig2092_5780_1 and Ecto_sp2_M_contig16681_4168_1 and Ecto_sp2_M_contig12436_1790_1 and Ecto_sp2_M_contig7886_14885_1) or (Ecto_sp2_M_contig74_14400_1) or (Ecto_sp2_M_contig863_15624_1 and Ecto_sp2_M_contig4685_10922_1) or (Ecto_sp2_M_contig1818_4823_1) or (Ecto_sp2_M_contig7886_14885_1) or (Ecto_sp2_M_contig1149_1144_1) or (Ecto_sp2_M_contig2092_5780_1) or (Ecto_sp2_M_contig74_14400_1 and Ecto_sp2_M_contig1818_4823_1 and Ecto_sp2_M_contig1149_1144_1 and Ecto_sp2_M_contig863_15624_1 and Ecto_sp2_M_contig1149_1143_1 and Ecto_sp2_M_contig4685_10922_1) or (Ecto_sp2_M_contig863_15624_1 and Ecto_sp2_M_contig1149_1143_1 and Ecto_sp2_M_contig4685_10922_1 and Ecto_sp2_M_contig1149_1144_1) or (Ecto_sp2_M_contig1149_1143_1) or (Ecto_sp2_M_contig12436_1790_1)

3. (5Z,13E)-(15S)-9alpha,11alpha,15-trihydroxyprosta-5,13-
   prostaglandin D2 + NADPH + H+ -> prostaglandin F2α + NADP+  (cytosol)
   Genes: Ecto_sp2_M_contig3208_8540_1

4. (5Z,13E)-(15S)-9alpha,11alpha-Epidioxy-15-hydroxyprosta-5,13-
   prostaglandin H2 -> prostaglandin E2  (cytosol)
   Genes: (Ecto_sp2_M_contig4980_11361_1) or (Ecto_sp2_M_contig1833_4883_1) or (Ecto_sp2_M_contig5878_12613_1)

5. (5Z,13E)-(15S)-9alpha,11alpha,15-trihydroxyprosta-5,13-
   NADPH + prostaglandin E2 + H+ -> prostaglandin F2α + NADP+  (cytosol)
   Genes: (Ecto_sp2_M_contig5989_12759_1) or (Ecto_sp2_M_contig703_14035_1)

6. prostamide F synthase
   a reduced thioredoxin + prostaglandin H2 -> an oxidized thioredoxin + prostaglandin F2α  (cytosol)
   Genes: Ecto_sp2_M_contig7294_14299_1

Genes: Ecto_sp2_M_contig3208_8540_1, Ecto_sp2_M_contig2092_5780_1, Ecto_sp2_M_contig16681_4168_1, Ecto_sp2_M_contig12436_1790_1, Ecto_sp2_M_contig7886_14885_1, Ecto_sp2_M_contig74_14400_1, Ecto_sp2_M_contig863_15624_1, Ecto_sp2_M_contig4685_10922_1, Ecto_sp2_M_contig1818_4823_1, Ecto_sp2_M_contig1149_1144_1, Ecto_sp2_M_contig1149_1143_1, Ecto_sp2_M_contig4980_11361_1, Ecto_sp2_M_contig1833_4883_1, Ecto_sp2_M_contig5878_12613_1, Ecto_sp2_M_contig5989_12759_1, Ecto_sp2_M_contig703_14035_1, Ecto_sp2_M_contig16673_4164_1, Ecto_sp2_M_contig4208_10244_1, Ecto_sp2_M_contig7294_14299_1

Subsystem: C20 prostanoid biosynthesis